Lactobacillus delbrueckii subsp. bulgaricus strain Vib44 (Tjmoutinho/Lactobacillus): genome-scale metabolic model of Lactobacillus delbrueckii subsp. bulgaricus
File 1585.11.xml in the GitHub repository Tjmoutinho/Lactobacillus.

The model has 935 reactions, 1023 metabolites and 467 genes. Metabolites by compartment: cytosol 933, extracellular 90.
The model file names no subsystems; reactions are grouped by the subsystem or pathway that their identifiers have in BiGG, VMH, KEGG or MetaCyc, so a group may be only a fragment of its pathway.

Subsystems (reactions, genes):
- Reactions with no subsystem: 261, 187
- Transport: 91, 75
- Exchange and demand reactions: 91, 0
- Purine metabolism: 47, 34
- Pyrimidine metabolism: 39, 36
- Fatty acid biosynthesis: 18, 4
- Glycolysis / Gluconeogenesis: 17, 23
- Glycine, serine and threonine metabolism: 17, 19
- Porphyrin and chlorophyll metabolism: 16, 2
- Cysteine and methionine metabolism: 15, 20
- Folate biosynthesis: 12, 8
- Amino sugar and nucleotide sugar metabolism: 12, 10
- One carbon pool by folate: 11, 7
- Pantothenate and CoA biosynthesis: 10, 5
- Nicotinate and nicotinamide metabolism: 10, 8
- Pentose phosphate pathway: 10, 11
- Glycerophospholipid metabolism: 9, 13
- Alanine, aspartate and glutamate metabolism: 9, 8
- Terpenoid backbone biosynthesis: 9, 8
- Peptidoglycan biosynthesis: 7, 5
- Galactose metabolism: 7, 8
- Vitamin B6 metabolism: 7, 5
- Pyruvate metabolism: 7, 16
- Fructose and mannose metabolism: 7, 6
- Naphthalene degradation: 7, 5
- Streptomycin biosynthesis: 6, 8
- Propanoate metabolism: 6, 6
- Primary bile acid biosynthesis: 6, 3
- Fatty acid elongation: 6, 1
- Anthocyanin biosynthesis: 6, 1
- Histidine metabolism: 6, 7
- Ubiquinone and other terpenoid-quinone biosynthesis: 6, 0
- Tryptophan metabolism: 5, 2
- Arginine and proline metabolism: 5, 4
- Pentose and glucuronate interconversions: 5, 5
- Starch and sucrose metabolism: 4, 7
- Atrazine degradation: 4, 3
- Retinol metabolism: 4, 5
- Glyoxylate and dicarboxylate metabolism: 4, 3
- Valine, leucine and isoleucine degradation: 4, 2
- Lysine biosynthesis: 4, 1
- Thiamine metabolism: 4, 7
- Tyrosine metabolism: 4, 9
- Sphingolipid metabolism: 3, 2
- Geraniol degradation: 3, 1
- Chloroalkane and chloroalkene degradation: 3, 5
- Drug metabolism - cytochrome P450: 3, 4
- Glutathione metabolism: 3, 3
- D-Glutamine and D-glutamate metabolism: 3, 2
- Limonene and pinene degradation: 2, 1
- Methane metabolism: 2, 5
- beta-Alanine metabolism: 2, 2
- Phenylalanine, tyrosine and tryptophan biosynthesis: 2, 2
- Ascorbate and aldarate metabolism: 2, 2
- Taurine and hypotaurine metabolism: 2, 2
- Phenylalanine metabolism: 2, 5
- Fatty Acid Degradation: 2, 5
- Steroid biosynthesis: 2, 1
- Riboflavin metabolism: 2, 1
- Carbon fixation in photosynthetic organisms: 2, 2
- Ether lipid metabolism: 2, 1
- superpathway of chorismate metabolism: 2, 2
- Polycyclic aromatic hydrocarbon degradation: 2, 1
- D-Alanine metabolism: 2, 2
- Carotenoid biosynthesis: 2, 3
- Glycerolipid metabolism: 2, 6
- Glycosphingolipid biosynthesis - ganglio series: 2, 2
- Zeatin biosynthesis: 2, 1
- Drug metabolism - other enzymes: 2, 2
- Benzoate degradation: 2, 1
- glycine betaine biosynthesis IV (from glycine): 2, 0
- S-adenosyl-L-methionine cycle I: 1, 2
- homospermidine biosynthesis: 1, 1
- (aminomethyl)phosphonate degradation: 1, 1
- Tropane, piperidine and pyridine alkaloid biosynthesis: 1, 1
- Phosphonate and phosphinate metabolism: 1, 1
- pyruvate fermentation to opines: 1, 1
- poly(ribitol phosphate) wall teichoic acid biosynthesis I (B. subtilis): 1, 1
- fructan biosynthesis: 1, 1
- glycerol degradation I: 1, 3
- citrate lyase activation: 1, 1
- Clavulanic acid biosynthesis: 1, 1
- Synthesis and degradation of ketone bodies: 1, 1
- succinoglycan biosynthesis: 1, 2
- Lysine degradation: 1, 0
- Flavone and flavonol biosynthesis: 1, 1
- Butanoate metabolism: 1, 1
- rubber biosynthesis: 1, 1
- Nitrogen metabolism: 1, 1
- sophoraflavanone G biosynthesis: 1, 1
- heterolactic fermentation: 1, 1
- ATP biosynthesis: 1, 5
- Citrate cycle (TCA cycle): 1, 1
- Lipopolysaccharide biosynthesis: 1, 1
- superpathway of methylglyoxal degradation: 1, 4
- lactose degradation II: 1, 1
- Cyanoamino acid metabolism: 1, 1
- Metabolism of xenobiotics by cytochrome P450: 1, 4
- L-methionine salvage from L-homocysteine: 1, 3
- vicianin bioactivation: 1, 2
- L-lysine biosynthesis V: 1, 1
- C5-Branched dibasic acid metabolism: 1, 1
- sedoheptulose bisphosphate bypass: 1, 4
- pentose phosphate pathway (oxidative branch) I: 1, 1
- 2'-deoxymugineic acid phytosiderophore biosynthesis: 1, 1
- L-isoleucine degradation I: 1, 0
- L-leucine degradation I: 1, 0
- enterobacterial common antigen biosynthesis: 1, 0
- trehalose biosynthesis I: 1, 0

Biomass reaction GramPositiveBiomass auto biomass: 41.2914 ATP + 0.00793966 NAD + 0.00793966 NADP + 0.00793966 CoA + 0.00793966 FAD + 0.00793966 Pyridoxal phosphate + 0.00793966 S-Adenosyl-L-methionine + 0.261005 L-Glutamate + 0.00793966 Heme + 0.00793966 Mn2+ + 0.409331 Glycine + 0.00793966 Zn2+ + 0.267561 L-Alanine + 0.0424026 GTP + 0.323695 L-Lysine + 0.148326 L-Aspartate + 0.00793966 GSH + 0.00793966 Sulfate + 0.193398 L-Arginine + 0.0261242 CTP + 0.261005 L-Glutamine + 0.216753 L-Serine + 0.00793966 TPP + 0.00793966 Cu2+ + 0.113498 L-Methionine + 0.0282247 UTP + 0.00793966 Ca2+ + 0.0544956 L-Tryptophan + 0.176189 L-Phenylalanine + 41.257 H+ + 0.11104 L-Tyrosine + 0.056954 L-Cysteine + 0.00793966 Tetrahydrofolate + 0.00793966 Cl- + 0.34746 L-Leucine + 0.0135684 dATP + 0.00793966 Putrescine + 0.0819482 L-Histidine + 0.161028 L-Proline + 0.148326 L-Asparagine + 0.00793966 Co2+ + 0.307716 L-Valine + 0.186842 L-Threonine + 0.00793966 Calomide + 0.00793966 10-Formyltetrahydrofolate + 0.00793966 K+ + 0.00793966 Riboflavin + 0.0133051 dGTP + 0.00793966 Mg + 0.00793966 Spermidine + 0.270429 L-Isoleucine + 0.00793966 5-Methyltetrahydrofolate + 0.0133051 dCTP + 0.0135684 TTP + 0.00793966 Siroheme + 0.00180606 Bactoprenyl diphosphate + 0.00793966 Fe2+ + 0.00793966 fe3 + 0.00180606 tcam + 0.00793966 ACP + 0.00793966 2-Demethylmenaquinone 8 + 0.00793966 Menaquinone 8 + 0.00858713 phosphatidylethanolamine dioctadecanoyl + 0.00858713 Phosphatidylglycerol dioctadecanoyl + 0.00793966 Ubiquinone-8 + 0.00180606 Peptidoglycan polymer (n subunits) + 0.00180606 glycerol teichoic acid (n=45), linked, unsubstituted + 0.00180606 glycerol teichoic acid (n=45), linked, D-ala substituted + 0.00180606 glycerol teichoic acid (n=45), linked, glucose substituted + 0.00858713 Diisoheptadecanoylphosphatidylethanolamine + 0.00858713 Dianteisoheptadecanoylphosphatidylethanolamine + 0.00858713 Diisoheptadecanoylphosphatidylglycerol + 0.00858713 Dianteisoheptadecanoylphosphatidylglycerol + 0.00180606 Stearoyllipoteichoic acid (n=24), linked, unsubstituted + 0.00180606 Isoheptadecanoyllipoteichoic acid (n=24), linked, unsubstituted + 0.00180606 Anteisoheptadecanoyllipoteichoic acid (n=24), linked, unsubstituted + 0.00180606 Stearoyllipoteichoic acid (n=24), linked, glucose substituted + 0.00180606 Isoheptadecanoyllipoteichoic acid (n=24), linked, glucose substituted + 0.00180606 Anteisoheptadecanoyllipoteichoic acid (n=24), linked, glucose substituted + 0.00180606 Stearoyllipoteichoic acid (n=24), linked, N-acetyl-D-glucosamine + 0.00180606 Isoheptadecanoyllipoteichoic acid (n=24), linked, N-acetyl-D-glucosamine + 0.00180606 Anteisoheptadecanoyllipoteichoic acid (n=24), linked, N-acetyl-D-glucosamine + 0.00180606 Stearoyllipoteichoic acid (n=24), linked, D-alanine substituted + 0.00180606 Isoheptadecanoyllipoteichoic acid (n=24), linked, D-alanine substituted + 0.00180606 Anteisoheptadecanoyllipoteichoic acid (n=24), linked, D-alanine substituted + 0.00858713 Stearoylcardiolipin (B. subtilis) + 0.00858713 Isoheptadecanoylcardiolipin (B. subtilis) + 0.00858713 Anteisoheptadecanoylcardiolipin (B. subtilis) + Protein biosynthesis + DNA replication + RNA transcription => 45.354 H2O + 41.257 ADP + 41.2491 Phosphate + 0.184893 PPi + 0.00793966 Dimethylbenzimidazole + 0.00793966 Cobinamide + Biomass + 0.00793966 apo-ACP + 0.00722423 Peptidoglycan polymer (n-1 subunits)